One subsystem of 818.0 (lanl/friendlyNets), a genome-scale metabolic model of Bacteroides thetaiotaomicron: 3 reactions and 2 genes.
The model file names no subsystems; reactions are grouped by the subsystem or pathway that their identifiers have in BiGG, VMH, KEGG or MetaCyc, so a group may be only a fragment of its pathway.

1. L-tryptophan indole-lyase (deaminating; pyruvate-forming), EC 4.1.99.1
   H2O + L-Tryptophan → NH3 + Pyruvate + indol  (cytosol)
   Genes: WP_008764806.1

2. Indole-3-acetamide amidohydrolase, EC 3.5.1.4
   Indole-3-acetamide + H2O → Indoleacetate + NH3  (cytosol)
   Genes: WP_048697459.1

3. rxn02989
   2-Amino-3-carboxymuconate semialdehyde → H2O + Quinolinate  (cytosol)

Subsystem: Tryptophan metabolism